A KEGG organism pathway
Organism: Streptacidiphilus sp. PB12-B1b (Prokaryotes > Bacteria > Actinomycetota > Kitasatosporales)
Derived from the reference map by orthology, which does not show that the pathway is active here.
Only part of this genome's gene assignments is listed here.

Reactions
* Phosphoenolpyruvate => Oxaloacetate. Orthophosphate + Oxaloacetate <=> H2O + Phosphoenolpyruvate + CO2 (R00345, EC 4.1.1.31). Catalysed by phosphoenolpyruvate carboxylase: ppc (GXW83_30590).
* (2S)-Lactyl-2-diphospho-5'-guanosine + 7,8-Didemethyl-8-hydroxy-5-deazariboflavin => Coenzyme F420-0. 7,8-Didemethyl-8-hydroxy-5-deazariboflavin + (2S)-Lactyl-2-diphospho-5'-guanosine <=> Coenzyme F420-0 + GMP (R09398, EC 2.7.8.28). Catalysed by LPPG:FO 2-phospho-L-lactate transferase: GXW83_05540.
* D-Fructose 1,6-bisphosphate => D-Fructose 6-phosphate. D-Fructose 1,6-bisphosphate + H2O <=> D-Fructose 6-phosphate + Orthophosphate (R00762, EC 3.1.3.11). Catalysed by fructose-1,6-bisphosphatase II: glpX (GXW83_04635).
* D-Fructose 6-phosphate => D-Fructose 1,6-bisphosphate. ATP + D-Fructose 6-phosphate <=> ADP + D-Fructose 1,6-bisphosphate (R00756, EC 2.7.1.11). Catalysed by ATP-dependent phosphofructokinase / diphosphate-dependent phosphofructokinase: GXW83_11300.
* O-Phospho-L-serine => L-Serine. O-Phospho-L-serine + H2O <=> L-Serine + Orthophosphate (R00582, EC 3.1.3.3). Catalysed by phosphoserine phosphatase: serB (GXW83_25140).
* Enolpyruvoyl-2-diphospho-5'-guanosine + 7,8-Didemethyl-8-hydroxy-5-deazariboflavin => Dehydro coenzyme F420-0. Enolpyruvoyl-2-diphospho-5'-guanosine + 7,8-Didemethyl-8-hydroxy-5-deazariboflavin <=> GMP + Dehydro coenzyme F420-0 (R12648, EC 2.7.8.28). Catalysed by LPPG:FO 2-phospho-L-lactate transferase: GXW83_05540.

The pathway described above: Methane metabolism - Streptacidiphilus sp. PB12-B1b
KEGG pathway stpz00680
Class: Metabolism > Energy metabolism

Methane is metabolized principally by methanotrophs and methanogens in the global carbon cycle. Methanotrophs consume methane as the only source of carbon, while methanogens produce methane as a metabolic byproduct. Methylotrophs, which are microorganisms that can obtain energy for growth by oxidizing one-carbon compounds, such as methanol and methane, are situated between methanotrophs and methanogens. Methanogens can obtain energy for growth by converting a limited number of substrates to methane under anaerobic conditions. Three types of methanogenic pathways are known: CO2 to methane, methanol to methane, and acetate to methane. Methanogens use 2-mercaptoethanesulfonate (CoM; coenzyme M) as the terminal methyl carrier in methanogenesis and have four enzymes for CoM biosynthesis. Coenzyme B-Coenzyme M heterodisulfide reductase (Hdr), requiring for the final reaction steps of methanogenic pathway, is divided into two types: cytoplasmic HdrABC in most methanogens and membrane-bound HdrED in Methanosarcina species. In methanotrophs and methyltrophs methane is oxidized to form formaldehyde, which is at the diverging point for further oxidation to CO2 for energy source and assimilation for biosynthesis. There are three pathways that convert formaldehyde to C2 or C3 compounds: serine pathway, ribulose monophosphate pathway, and xylulose monophosphate pathway. The first two pathways are found in prokaryotes and the third is found in yeast. As a special case of methylotrophs, various amines can be used as carbon sources in trimethylamine metabolism.
